Path2Models BMID000000141953: Cysteine and methionine metabolism
Organism: Campylobacter jejuni subsp. jejuni serotype O:6 (strain 81116 / NCTC 11828)
24 reactions and 14 genes.
The model assigns no subsystems; reactions are grouped by the KEGG pathway of their KEGG reaction, so a group may be only a fragment of its pathway. Arrows are two-way because the pipeline did not curate directions.

reaction | equation | compartment | EC | gene rule | PMID
ATP:L-aspartate 4-phosphotransferase | ATP + L-aspartate(1-) <-> 4-phosphonato-L-aspartic acid(2-) + ADP | intracellular | 2.7.2.4 | C8J_0544 | -
L-Aspartate-4-semialdehyde:NADP+ oxidoreductase (phosphorylating) | H(+) + 4-phosphonato-L-aspartic acid(2-) + NADPH <-> L-aspartate 4-semialdehyde + NADP(+) + phosphate | intracellular | 1.2.1.11 | C8J_0960 | -
L-Homoserine:NAD+ oxidoreductase | H(+) + NADH(2-) + L-aspartate 4-semialdehyde <-> L-homoserine zwitterion + NAD(+) | intracellular | 1.1.1.3 | C8J_0146 | -
L-homoserine:NADP+ oxidoreductase | H(+) + L-aspartate 4-semialdehyde + NADPH <-> L-homoserine zwitterion + NADP(+) | intracellular | 1.1.1.3 | C8J_0146 | -
3-Mercaptolactate:NAD+ oxidoreductase | H(+) + NADH(2-) + 3-mercaptopyruvate <-> NAD(+) + 3-Mercaptolactate | intracellular | 1.1.1.27 | C8J_1111 | -
Methylthioadenosine methylthioribohydrolase | adenine + 5-S-methyl-5-thio-alpha-D-ribofuranose <-> 5'-S-methyl-5'-thioadenosine + H2O | intracellular | 3.2.2.16, 3.2.2.9 | C8J_0110 | -
L-cystathionine L-homocysteine-lyase (deaminating; pyruvate-forming) | H2O + L-cystathionine dizwitterion <-> homocysteine zwitterion + NH4(+) + pyruvate | intracellular | 4.4.1.8 | C8J_1308 | -
5-Methyltetrahydropteroyltri-L-glutamate:L-homocysteine S-methyltransferase | homocysteine zwitterion + 5-methyltetrahydropteroyltri-L-glutamate(4-) <-> tetrahydropteroyltri-L-glutamate(4-) + L-methionine zwitterion | intracellular | 2.1.1.14 | C8J_1145 | -
ATP:L-methionine S-adenosyltransferase | H2O + ATP + L-methionine zwitterion <-> diphosphate(3-) + S-adenosyl-L-methionine + phosphate | intracellular | 2.5.1.6 | C8J_1037 | -
S-Adenosyl-L-methionine:DNA (cytosine-5-)-methyltransferase | H(+) + a DNA 5-methylcytosine + S-adenosyl-L-homocysteine <-> DNA-Cytosines + S-adenosyl-L-methionine | intracellular | 2.1.1.37 | C8J_0133 | -
S-Adenosyl-L-methionine:L-homocysteine S-methyltransferase | H(+) + S-adenosyl-L-homocysteine + L-methionine zwitterion <-> homocysteine zwitterion + S-adenosyl-L-methionine | intracellular | 2.1.1.-, 2.1.1.10 | C8J_1145 | -
S-(5-deoxy-D-ribos-5-yl)-L-homocysteine homocysteine-lyase [(4S)-4,5-dihydroxypentan-2,3-dione-forming] | homocysteine zwitterion + (S)-4,5-dihydroxypentane-2,3-dione <-> S-(5-deoxy-D-ribos-5-yl)-L-homocysteine zwitterion | intracellular | 4.4.1.21 | C8J_1142 | -
S-Adenosyl-L-homocysteine homocysteinylribohydrolase | adenine + S-(5-deoxy-D-ribos-5-yl)-L-homocysteine zwitterion <-> S-adenosyl-L-homocysteine + H2O | intracellular | 3.2.2.9 | C8J_0110 | -
5-Methyltetrahydrofolate:L-homocysteine S-methyltransferase | L-methionine zwitterion + (6S)-5,6,7,8-tetrahydrofolate <-> homocysteine zwitterion + 5-methyltetrahydrofolate(2-) | intracellular | 2.1.1.13, 2.1.1.14 | C8J_1145 | -
Trimethylaminoacetate:L-homosysteine S-methyltransferase | homocysteine zwitterion + betaine <-> N,N-dimethylglycine zwitterion + L-methionine zwitterion | intracellular | 2.1.1.5 | C8J_1145 | -
L-Cystine L-Cysteine-lyase (deaminating) | H2O + L-cystine zwitterion <-> NH4(+) + pyruvate + 3-disulfanyl-L-alanine zwitterion | intracellular | 4.4.1.1, 4.4.1.8 | C8J_1308 | -
L-Cysteine hydrogen-sulfide-lyase (deaminating; pyruvate-forming) | H2O + L-cysteine zwitterion <-> H(+) + NH4(+) + pyruvate + hydrogen sulfide | intracellular | 4.1.99.1, 4.4.1.1, 4.4.1.8 | C8J_1308 | -
O3-acetyl-L-serine:hydrogen-sulfide 2-amino-2-carboxyethyltransferase | acetate + L-cysteine zwitterion <-> O-acetyl-L-serine zwitterion + hydrogen sulfide | intracellular | 2.5.1.47, 2.5.1.49, 2.5.1.65, 4.2.99.8 | C8J_0848 | -
acetyl-CoA:L-serine O-acetyltransferase | CoA + O-acetyl-L-serine zwitterion <-> acetyl-CoA(4-) + L-serine | intracellular | 2.3.1.30 | C8J_0714 | -
L-Serine hydro-lyase | 2-aminoacrylic acid + H2O <-> L-serine | intracellular | 4.3.1.17 | C8J_1526 | -
L-cysteate:2-oxoglutarate aminotransferase | 2-oxoglutarate + L-cysteate(1-) <-> 3-sulfonatopyruvate(2-) + L-glutamate | intracellular | 2.6.1.1 | C8J_0713 | -
3-sulfino-L-alanine:2-oxoglutarate aminotransferase | 2-oxoglutarate + 3-sulfino-L-alanine <-> 3-sulfinyl-pyruvate + L-glutamate | intracellular | 2.6.1.-, 2.6.1.1 | C8J_0713 | -
L-Cysteine:2-oxoglutarate aminotransferase | 2-oxoglutarate + L-cysteine zwitterion <-> 3-mercaptopyruvate + L-glutamate | intracellular | 2.6.1.1, 2.6.1.3 | C8J_0713 | -
L-cysteine:2-oxoglutarate aminotransferase | 2-oxoglutarate + L-cysteine zwitterion <-> 3-mercaptopyruvate + glutamate(1-) | intracellular | 2.6.1.1 | C8J_0713 | -

Genes: C8J_0544, C8J_0960, C8J_0146, C8J_0110, C8J_1308, C8J_1145, C8J_1037, C8J_0133, C8J_1142, C8J_0848, C8J_0714, C8J_1526, C8J_0713, C8J_1111